Dermacoccus_nishinomiyaensis (opencobra/cobratoolbox), a genome-scale metabolic model of Dermacoccus nishinomiyaensis: subsystems with one or two reactions

Glutathione metabolism
- H2O + L-cysteinylglycine => Glycine + L-cysteine in the cytosol. alanyl aminopeptidase (cys-gly) (EC 3.4.11.1, 3.4.11.2, 3.4.11.23), encoded by (g.244937.CDS.1728 or g.244937.CDS.461 or g.244937.CDS.1257) or g.244937.CDS.1102 or g.244937.CDS.1689 or (g.244937.CDS.1111 or g.244937.CDS.2689 or g.244937.CDS.53).
- 2 H2O + ATP + 5-oxoprolinate => H+ + L-glutamate(1-) + ADP + phosphate in the cytosol. 5-Oxoproline amidohydrolase (ATP-hydrolysing) (ir), encoded by g.244937.CDS.2158.

Aminobenzoate degradation
- H2O + Benzamide => Ammonium + benzoate in the cytosol. Acylamide aminohydrolase, encoded by g.244937.CDS.176.

tRNA Charging
- H+ + NADPH + L-Glutamyl-tRNA(Glu) => NADP+ + L-Glutamate 1-semialdehyde + tRNA (Glu) in the cytosol. glutamyl-tRNA reductase (EC 1.2.1.70), encoded by g.244937.CDS.2790.
- L-glutamate(1-) + ATP + tRNA (Glu) => AMP + Diphosphate + L-Glutamyl-tRNA(Glu) in the cytosol. Glutamyl-tRNA synthetase (EC 6.1.1, 6.1.1.17, 6.1.1.24), encoded by g.244937.CDS.1041.

Tetrahydrobiopterin metabolism
- H2O + GTP => H+ + Formate + 7,8-dihydroneopterin 3'-triphosphate(4-) in the cytosol. GTP cyclohydrolase I (EC 3.5.4.16), encoded by g.244937.CDS.2255.
- 4a-hydroxytetrahydrobiopterin => H2O + 6,7-dihydrobiopterin in the cytosol. Tetrahydrobiopterin-4a-carbinolamine dehydratase, encoded by g.244937.CDS.1690.

Biosynthesis of siderophore group nonribosomal peptides
- H2O + Isochorismate => pyruvate + 2,3-Dihydro-2,3-dihydroxybenzoate in the cytosol. isochorismatase (EC 3.3.2.1), encoded by g.244937.CDS.282.

Squalene and cholesterol synthesis
- Isopentenyl diphosphate <=> Dimethylallyl diphosphate in the cytosol. isopentenyl-diphosphate D-isomerase (EC 5.3.3.2), encoded by g.244937.CDS.563.
- ATP + (R)-mevalonate => H+ + ADP + (R)-5-phosphonatomevalonate(3-) in the cytosol. mevalonate kinase (atp) cytosol, encoded by g.244937.CDS.14.

Nitrogen metabolism
- 2 H+ [cytosol] + Ubiquinol-8 [cytosol] + Nitrate [cytosol] => H2O [cytosol] + 2 H+ [extracellular space] + Ubiquinone-8 [cytosol] + Nitrite [cytosol]. Nitrate reductase (Ubiquinol-8), encoded by g.244937.CDS.783.
- 2 H+ [cytosol] + Menaquinol 8 [cytosol] + Nitrate [cytosol] => H2O [cytosol] + 2 H+ [extracellular space] + Menaquinone 8 [cytosol] + Nitrite [cytosol]. Nitrate reductase (Menaquinol-8), encoded by (g.244937.CDS.370 or g.244937.CDS.122) or g.244937.CDS.783.

Vitamin A metabolism
- NAD+ + All-trans-Retinol <=> H+ + NADH + All-trans-Retinal in the cytosol. retinol dehydrogenase (all-trans) (EC 1.1.1.1, 1.1.1.105), encoded by g.244937.CDS.1190 or g.244937.CDS.848 or g.244937.CDS.568 or g.244937.CDS.52 or g.244937.CDS.2670 or g.244937.CDS.330.

Bile acid synthesis
- H2O + choloyl-CoA(4-) => H+ + CoA + Cholate in the cytosol. RE1834, encoded by g.244937.CDS.722.
- NAD+ + 5beta-cholestane-3alpha,7alpha,26-triol <=> H+ + NADH + 3alpha,7alpha-dihydroxy-5beta-cholestan-26-al in the cytosol. alcohol dehydrogenase Bile acid biosynthesis EC:1.1.1.1, encoded by g.244937.CDS.330 or g.244937.CDS.2670 or g.244937.CDS.52 or g.244937.CDS.568 or g.244937.CDS.848 or g.244937.CDS.1190.

Carbon fixation in photosynthetic organisms
- H2O + Sedoheptulose 1,7-bisphosphate => phosphate + Sedoheptulose 7-phosphate in the cytosol. Sedoheptulose 1,7-bisphosphate 1-phosphohydrolase, encoded by g.244937.CDS.1590.

Others
- H2O + Oxidized thioredoxin + Peptide-L-methionine <=> Reduced thioredoxin + Peptide-L-methionine (R)-S-oxide in the cytosol. Peptide-methionine thioredoxin-disulfide S-oxidoreductase, encoded by g.244937.CDS.1052.

CoA catabolism
- ATP + N-[(R)-pantothenoyl]-L-cysteinate <=> H+ + ADP + N-((R)-4-Phosphopantothenoyl)-L-cysteine in the cytosol. ATP:pantothenate 4-phosphotransferase Pantothenate and CoA biosynthesis EC:2.7.1.33, encoded by g.244937.CDS.2030.